NAD metabolism in Enterococcus faecium UAA1433
Subsystem of AGORA2 Enterococcus faecium UAA1433, a genome-scale metabolic model of Enterococcus faecium UAA1433, version 2.01. It holds 10 reactions and 8 genes.

1. NAD Kinase, EC 2.7.1.23
   ATP + NAD+ -> ADP + H+ + NADP+  (cytosol)
   Genes: UA5_RS06735

2. NAD kinase (dTTP), EC 2.7.1.23
   dTTP + NAD+ -> dTDP + H+ + NADP+  (cytosol)
   Genes: UA5_RS06735

3. NADH peroxidase
   Hydrogen peroxide + H+ + NADH -> 2 H2O + NAD+  (cytosol)
   Genes: UA5_RS01825

4. Purine-Nucleoside Phosphorylase, EC 2.4.2.-, 2.4.2.1
   phosphate + N-Ribosylnicotinamide <-> H+ + Nicotinamide + alpha-D-Ribose 1-phosphate  (cytosol)
   Genes: UA5_RS00455 or UA5_RS00460

5. nicotinamidase, EC 3.5.1.19
   H2O + Nicotinamide -> Nicotinate + Ammonium  (cytosol)
   Genes: UA5_RS09165

6. NAPRTase, EC 2.4.2.11
   H+ + Nicotinate + 5-Phospho-alpha-D-ribose 1-diphosphate -> Nicotinate D-ribonucleotide + Diphosphate  (cytosol)
   Genes: UA5_RS07070

7. Nicotinate-Nucleotide Adenylyltransferase, EC 2.7.7.1, 2.7.7.18
   ATP + H+ + Nicotinate D-ribonucleotide -> Deamino-NAD+ + Diphosphate  (cytosol)
   Genes: 1158554.3.1476_4.peg

8. NAD synthase (nh3), EC 6.3.1.5, 6.3.5.1
   ATP + Deamino-NAD+ + Ammonium -> AMP + H+ + NAD+ + Diphosphate  (cytosol)
   Genes: 1158554.3.644.peg

9. Nicotinate-nucleotide dimethylbenzimidazole phosphoribosyltransferase, EC 2.4.2.21
   5,6-Dimethylbenzimidazole + Nicotinate D-ribonucleotide -> N1-(5-Phospho-alpha-D-ribosyl)-5,6-dimethylbenzimidazole + H+ + Nicotinate  (cytosol)

10. nucleotide phosphatase, EC 2.4.2.1
   H+ + Nicotinate + alpha-D-Ribose 1-phosphate <-> Nicotinate D-ribonucleoside + phosphate  (cytosol)
   Genes: UA5_RS00460 or UA5_RS00455

Genes: UA5_RS06735, 1158554.3.644.peg, UA5_RS07070, UA5_RS09165, 1158554.3.1476_4.peg, UA5_RS00460, UA5_RS00455, UA5_RS01825